A KEGG organism pathway
Organism: Mycoplasmoides gallisepticum NC96_1596-4-2P (Prokaryotes > Bacteria > Mycoplasmatota > Mycoplasmoides)
Genes are placed on KEGG's reference pathway by orthology. The organism may not use every step.
Only part of this genome's gene assignments is listed here.

Reactions
  Enzyme N6-(dihydrolipoyl)lysine => Enzyme N6-(lipoyl)lysine. Enzyme N6-(dihydrolipoyl)lysine + NAD+ <=> Enzyme N6-(lipoyl)lysine + NADH + H+ (R07618, EC 1.8.1.4). Catalysed by dihydrolipoyl dehydrogenase: lpd (HFMG96NCA_3775).
  (S)-Methylmalonate semialdehyde => Methylmalonate. (S)-Methylmalonate semialdehyde + NAD+ + H2O <=> Methylmalonate + NADH + H+ (R03869, EC 1.2.1.3). Catalysed by aldehyde dehydrogenase (NAD+): HFMG96NCA_5464.

Name of this pathway: Valine, leucine and isoleucine degradation - Mycoplasmoides gallisepticum NC96_1596-4-2P
KEGG pathway mgnc00280
Class: Metabolism > Amino acid metabolism
